A KEGG organism pathway
Organism: Tsukamurella tyrosinosolvens (Prokaryotes > Bacteria > Actinomycetota > Tsukamurella) (part 8 of 9)
Derived from the reference map by orthology, which does not show that the pathway is active here.

Further reactions:
- Undecaprenyl-diphospho-N-acetylmuramoyl-L-alanyl-D-glutamyl-meso-2,6-diaminopimeloyl-D-alanyl-D-alanine <=> Undecaprenyl-diphospho-N-acetylmuramoyl-(N-acetylglucosamine)-L-alanyl-D-glutamyl-meso-2,6-diaminopimeloyl-D-alanyl-D-alanine. Undecaprenyl-diphospho-N-acetylmuramoyl-L-alanyl-D-glutamyl-meso-2,6-diaminopimeloyl-D-alanyl-D-alanine + UDP-N-acetyl-alpha-D-glucosamine <=> Undecaprenyl-diphospho-N-acetylmuramoyl-(N-acetylglucosamine)-L-alanyl-D-glutamyl-meso-2,6-diaminopimeloyl-D-alanyl-D-alanine + UDP (R05032, EC 2.4.1.227). Catalysed by UDP-N-acetylglucosamine--N-acetylmuramyl-(pentapeptide) pyrophosphoryl-undecaprenol N-acetylglucosamine transferase: ASU32_14535.
- UDP-glucose <=> D-Glucose 1-phosphate. UDP-glucose + H2O <=> UMP + D-Glucose 1-phosphate (R00287, EC 3.6.1.9). Catalysed by nucleoside triphosphate diphosphatase: ASU32_05550.
- Sucrose <=> D-Glucose + D-Fructose. Sucrose + H2O <=> D-Fructose + D-Glucose (R00801, EC 3.2.1.20). Catalysed by alpha-glucosidase: ASU32_06790, ASU32_07910.
- alpha,alpha-Trehalose <=> D-Glucose. alpha,alpha-Trehalose + H2O <=> 2 D-Glucose (R00010, EC 3.2.1.28). Catalysed by alpha,alpha-trehalase: ASU32_15525.
- UDP-glucose <=> alpha,alpha'-Trehalose 6-phosphate. UDP-glucose + alpha-D-Glucose 6-phosphate <=> UDP + alpha,alpha'-Trehalose 6-phosphate (R02737, EC 2.4.1.15). Catalysed by trehalose 6-phosphate synthase: ASU32_20800.
- alpha,alpha'-Trehalose 6-phosphate <=> alpha,alpha-Trehalose. alpha,alpha'-Trehalose 6-phosphate + H2O <=> alpha,alpha-Trehalose + Orthophosphate (R02778, EC 3.1.3.12). Catalysed by trehalose 6-phosphate phosphatase: ASU32_20805.
- Cellobiose <=> D-Glucose. Cellobiose + H2O <=> 2 D-Glucose (R00306, EC 3.2.1.21). Catalysed by beta-glucosidase: ASU32_08370.
- Cellodextrin <=> Cellobiose. Cellodextrin + (n-2) H2O <=> (n-2) D-Glucose + Cellobiose (R02887, EC 3.2.1.21). Catalysed by beta-glucosidase: ASU32_08370.
- beta-D-Glucoside <=> D-Glucose. beta-D-Glucoside + H2O <=> D-Glucose + ROH (R03527, EC 3.2.1.21). Catalysed by beta-glucosidase: ASU32_08370.
- D-Glucuronolactone <=> D-Glucarate. D-Glucuronolactone + NAD+ + 2 H2O <=> D-Glucarate + NADH + H+ (R02957, EC 1.2.1.3). Catalysed by aldehyde dehydrogenase (NAD+): ASU32_19285, ASU32_21110.
- 5-Dehydro-4-deoxy-D-glucarate <=> 2,5-Dioxopentanoate. 5-Dehydro-4-deoxy-D-glucarate <=> 2,5-Dioxopentanoate + H2O + CO2 (R02279, EC 4.2.1.41). Catalysed by 5-dehydro-4-deoxyglucarate dehydratase: ASU32_19245.
- O-Succinyl-L-homoserine <=> 2-Oxobutanoate. O-Succinyl-L-homoserine + H2O <=> 2-Oxobutanoate + Succinate + Ammonia (R00999, EC 2.5.1.48). Catalysed by cystathionine gamma-synthase: ASU32_05750.
- O-Succinyl-L-homoserine <=> L-Homocysteine. O-Succinyl-L-homoserine + Hydrogen sulfide <=> L-Homocysteine + Succinate (R01288, EC 2.5.1.48, 2.5.1.-). Catalysed by cystathionine gamma-synthase: ASU32_05750; O-succinylhomoserine sulfhydrylase: ASU32_02845.
- Toluate <=> cis-1,2-Dihydroxy-4-methylcyclohexa-3,5-diene-1-carboxylate. Toluate + Oxygen + NADPH + H+ <=> cis-1,2-Dihydroxy-4-methylcyclohexa-3,5-diene-1-carboxylate + NADP+ (R05291, EC 1.14.12.-). Catalysed by benzoate/toluate 1,2-dioxygenase subunit alpha: ASU32_06540; benzoate/toluate 1,2-dioxygenase subunit beta: ASU32_06545; benzoate/toluate 1,2-dioxygenase reductase component: ASU32_06550.
- Indole-3-acetaldehyde <=> Indole-3-acetate. Indole-3-acetaldehyde + NAD+ + H2O <=> Indole-3-acetate + NADH + H+ (R02678, EC 1.2.1.3). Catalysed by aldehyde dehydrogenase (NAD+): ASU32_19285, ASU32_21110.
- (Indol-3-yl)acetamide <=> Indole-3-acetate. (Indol-3-yl)acetamide + H2O <=> Indole-3-acetate + Ammonia (R03096, EC 3.5.1.4). Catalysed by amidase: ASU32_02920, ASU32_03705, ASU32_11450, amiE.
- Phenylacetyl-CoA <=> Phenylacetic acid. Phenylacetyl-CoA + H2O <=> Phenylacetic acid + CoA (R09840, EC 3.1.2.-). Catalysed by acyl-CoA thioesterase: ASU32_07720, ASU32_18000.
- 3-Oxoadipyl-CoA <=> 3-Oxoadipate. Succinyl-CoA + 3-Oxoadipate <=> Succinate + 3-Oxoadipyl-CoA (R02990, EC 2.8.3.6). Catalysed by 3-oxoadipate CoA-transferase, alpha subunit: ASU32_06515; 3-oxoadipate CoA-transferase, beta subunit: ASU32_06510.
- 3,4-Dihydroxyphenylacetaldehyde <=> 3,4-Dihydroxyphenylacetate. 3,4-Dihydroxyphenylacetaldehyde + NAD+ + H2O <=> 3,4-Dihydroxyphenylacetate + NADH + H+ (R03300, EC 1.2.1.39). Catalysed by phenylacetaldehyde dehydrogenase: ASU32_16575.
- 3-Hydroxyanthranilate <=> Cinnavalininate. 2 3-Hydroxyanthranilate + 4 Oxygen <=> Cinnavalininate + 2 Superoxide + 2 Hydrogen peroxide + 2 H+ (R02670, EC 1.11.1.21, 1.11.1.6). Catalysed by catalase: ASU32_16495, ASU32_16805; catalase-peroxidase: ASU32_12275.
- Nicotinate D-ribonucleotide <=> Nicotinate. Nicotinate D-ribonucleotide + Diphosphate + ADP + Orthophosphate <=> Nicotinate + 5-Phospho-alpha-D-ribose 1-diphosphate + ATP + H2O + H+ (R01724, EC 6.3.4.21). Catalysed by nicotinate phosphoribosyltransferase: ASU32_07320.
- Nicotinate <=> Nicotinamide. Nicotinamide + H2O <=> Nicotinate + Ammonia (R01268, EC 3.5.1.19). Catalysed by nicotinamidase/pyrazinamidase: ASU32_07315.
- Nicotinate D-ribonucleotide <=> Deamino-NAD+. Deamino-NAD+ + H2O <=> AMP + Nicotinate D-ribonucleotide (R03004, EC 3.6.1.22, 3.6.1.9). Catalysed by NAD+ diphosphatase: ASU32_17365; nucleoside triphosphate diphosphatase: ASU32_05550.
- Nicotinate D-ribonucleotide <=> Nicotinate D-ribonucleoside. Nicotinate D-ribonucleotide + H2O <=> Nicotinate D-ribonucleoside + Orthophosphate (R03346, EC 3.1.3.5). Catalysed by 5'-nucleotidase: ASU32_11715; 5'-nucleotidase: ASU32_02860.
- Nicotinate D-ribonucleoside <=> Nicotinate. Nicotinate D-ribonucleoside + Orthophosphate <=> Nicotinate + alpha-D-Ribose 1-phosphate + H+ (R02295, EC 2.4.2.1). Catalysed by purine-nucleoside phosphorylase: ASU32_18155; purine-nucleoside phosphorylase: ASU32_01410.
- NAD+ <=> NADP+. ATP + NAD+ <=> ADP + NADP+ (R00104, EC 2.7.1.23). Catalysed by NAD+ kinase: ASU32_12865.
- NAD+ <=> Nicotinamide. NAD+ + Histone N6-acetyl-L-lysine + H2O <=> Nicotinamide + Histone-L-lysine + O-Acetyl-ADP-ribose + H+ (R10633, EC 2.3.1.286). Catalysed by NAD-dependent protein deacetylase/lipoamidase: ASU32_07430.
- NAD+ <=> Nicotinamide. NAD+ + Protein N6-acetyl-L-lysine + H2O <=> Nicotinamide + Protein lysine + O-Acetyl-ADP-ribose + H+ (R10634, EC 2.3.1.286). Catalysed by NAD-dependent protein deacetylase/lipoamidase: ASU32_07430.
- NAD+ <=> NADP+. NADPH + NAD+ + H+ <=> NADP+ + NADH + H+ (R13176, EC 7.1.1.1). Catalysed by proton-translocating NAD(P)+ transhydrogenase subunit alpha: ASU32_01650; proton-translocating NAD(P)+ transhydrogenase subunit beta: ASU32_01655.
- dGDP <=> dGTP. dGTP + Pyruvate <=> dGDP + Phosphoenolpyruvate (R01858, EC 2.7.1.40). Catalysed by pyruvate kinase: ASU32_13745, ASU32_18065.
- dGDP <=> dGMP. ATP + dGMP <=> ADP + dGDP (R02090, EC 2.7.4.8). Catalysed by guanylate kinase: ASU32_14260.
- dCDP <=> dCMP. ATP + dCMP <=> ADP + dCDP (R01665, EC 2.7.4.25). Catalysed by CMP/dCMP kinase: ASU32_12805.
- Links Enzyme N6-(lipoyl)lysine + 4-Methyl-2-oxopentanoate and [Dihydrolipoyllysine-residue (2-methylpropanoyl)transferase] S-(3-methylbutanoyl)dihydrolipoyllysine. 4-Methyl-2-oxopentanoate + Enzyme N6-(lipoyl)lysine <=> [Dihydrolipoyllysine-residue (2-methylpropanoyl)transferase] S-(3-methylbutanoyl)dihydrolipoyllysine + CO2 (R01702, EC 1.2.4.4). Catalysed by 2-oxoisovalerate dehydrogenase E1 component subunit alpha: ASU32_14205; 2-oxoisovalerate dehydrogenase E1 component subunit beta: ASU32_14210.
- L-Alanine <=> Pyruvate. L-Alanine + NAD+ + H2O <=> Pyruvate + Ammonia + NADH + H+ (R00396, EC 1.4.1.1). Catalysed by alanine dehydrogenase: ASU32_09470.
- L-Alanine <=> D-Alanine (R00401, EC 5.1.1.1). Catalysed by alanine racemase: ASU32_18640.
- (1R,6S)-1,6-Dihydroxycyclohexa-2,4-diene-1-carboxylate <=> Benzoate. Benzoate + NADPH + H+ + Oxygen <=> (1R,6S)-1,6-Dihydroxycyclohexa-2,4-diene-1-carboxylate + NADP+ (R05622, EC 1.14.12.10). Catalysed by benzoate/toluate 1,2-dioxygenase subunit alpha: ASU32_06540; benzoate/toluate 1,2-dioxygenase subunit beta: ASU32_06545; benzoate/toluate 1,2-dioxygenase reductase component: ASU32_06550.
- Formate <=> CO2. Formate + NAD+ <=> H+ + CO2 + NADH (R00519, EC 1.17.1.9). Catalysed by formate dehydrogenase: ASU32_05475; formate dehydrogenase major subunit: ASU32_06250, ASU32_06255; formate dehydrogenase iron-sulfur subunit: ASU32_06260.
- 4-Guanidinobutanamide <=> 4-Guanidinobutanoate. 4-Guanidinobutanamide + H2O <=> 4-Guanidinobutanoate + Ammonia (R03180, EC 3.5.1.4). Catalysed by amidase: ASU32_02920, ASU32_03705, ASU32_11450, amiE.
- D-Arginine <=> 5-Guanidino-2-oxopentanoate. D-Arginine + H2O + Oxygen <=> 5-Guanidino-2-oxopentanoate + Ammonia + Hydrogen peroxide (R02923, EC 1.4.3.3). Catalysed by D-amino-acid oxidase: ASU32_19995.
- Indole <=> L-Tryptophan. L-Serine + Indole <=> L-Tryptophan + H2O (R00674, EC 4.2.1.20). Catalysed by tryptophan synthase alpha chain: ASU32_11160; tryptophan synthase beta chain: ASU32_11155; tryptophan synthase beta chain: ASU32_11480.
- Pyridoxal phosphate <=> Pyridoxamine phosphate. Pyridoxamine phosphate + H2O + Oxygen <=> Pyridoxal phosphate + Ammonia + Hydrogen peroxide (R00277, EC 1.4.3.5). Catalysed by pyridoxamine 5'-phosphate oxidase: ASU32_04520.
- D-Gluconic acid <=> 6-Phospho-D-gluconate. ATP + D-Gluconic acid <=> ADP + 6-Phospho-D-gluconate (R01737, EC 2.7.1.12). Catalysed by gluconokinase: ASU32_11560.
- Tryptamine <=> Indole-3-acetaldehyde. Tryptamine + H2O + Oxygen <=> Indole-3-acetaldehyde + Ammonia + Hydrogen peroxide (R02173, EC 1.4.3.4). Catalysed by monoamine oxidase: ASU32_20790.
- Androstenedione <=> Androsta-1,4-diene-3,17-dione. Androstenedione + Acceptor <=> Androsta-1,4-diene-3,17-dione + Reduced acceptor (R09884, EC 1.3.99.4). Catalysed by 3-oxosteroid 1-dehydrogenase: ASU32_21920.
- Androsta-1,4-diene-3,17-dione <=> 9alpha-Hydroxyandrosta-1,4-diene-3,17-dione. Androsta-1,4-diene-3,17-dione + 2 Reduced ferredoxin + 2 H+ + Oxygen <=> 9alpha-Hydroxyandrosta-1,4-diene-3,17-dione + 2 Oxidized ferredoxin + H2O (R09860, EC 1.14.15.30). Catalysed by 3-ketosteroid 9alpha-monooxygenase subunit A: ASU32_21925; 3-ketosteroid 9alpha-monooxygenase subunit B: ASU32_19920, ASU32_20040, ASU32_21935.
- 3-Hydroxy-9,10-secoandrosta-1,3,5(10)-triene-9,17-dione <=> 3,4-Dihydroxy-9,10-secoandrosta-1,3,5(10)-triene-9,17-dione. 3-Hydroxy-9,10-secoandrosta-1,3,5(10)-triene-9,17-dione + Reduced FMN + Oxygen <=> 3,4-Dihydroxy-9,10-secoandrosta-1,3,5(10)-triene-9,17-dione + FMN + H2O (R09819, EC 1.14.14.12). Catalysed by 3-hydroxy-9,10-secoandrosta-1,3,5(10)-triene-9,17-dione monooxygenase: ASU32_21905; 3-hydroxy-9,10-secoandrosta-1,3,5(10)-triene-9,17-dione monooxygenase reductase component: ASU32_03020, ASU32_21890.
- 3,4-Dihydroxy-9,10-secoandrosta-1,3,5(10)-triene-9,17-dione <=> 3-Hydroxy-5,9,17-trioxo-4,5:9,10-disecoandrosta-1(10),2-dien-4-oate. 3,4-Dihydroxy-9,10-secoandrosta-1,3,5(10)-triene-9,17-dione + Oxygen <=> 3-Hydroxy-5,9,17-trioxo-4,5:9,10-disecoandrosta-1(10),2-dien-4-oate (R04597, EC 1.13.11.25). Catalysed by 3,4-dihydroxy-9,10-secoandrosta-1,3,5(10)-triene-9,17-dione 4,5-dioxygenase: ASU32_21895.
- 3-Hydroxy-5,9,17-trioxo-4,5:9,10-disecoandrosta-1(10),2-dien-4-oate <=> 3-[(3aS,4S,7aS)-7a-Methyl-1,5-dioxo-octahydro-1H-inden-4-yl]propanoate. 3-Hydroxy-5,9,17-trioxo-4,5:9,10-disecoandrosta-1(10),2-dien-4-oate + H2O <=> 3-[(3aS,4S,7aS)-7a-Methyl-1,5-dioxo-octahydro-1H-inden-4-yl]propanoate + (2Z,4Z)-2-Hydroxyhexa-2,4-dienoate (R09883, EC 3.7.1.17). Catalysed by 4,5:9,10-diseco-3-hydroxy-5,9,17-trioxoandrosta-1(10),2-diene-4-oate hydrolase: ASU32_13590, ASU32_21900.
- 3-[(3aS,4S,7aS)-7a-Methyl-1,5-dioxo-octahydro-1H-inden-4-yl]propanoate <=> 3-[(3aS,4S,7aS)-7a-Methyl-1,5-dioxo-octahydro-1H-inden-4-yl]propanoyl-CoA. ATP + 3-[(3aS,4S,7aS)-7a-Methyl-1,5-dioxo-octahydro-1H-inden-4-yl]propanoate + CoA <=> AMP + Diphosphate + 3-[(3aS,4S,7aS)-7a-Methyl-1,5-dioxo-octahydro-1H-inden-4-yl]propanoyl-CoA (R10769, EC 6.2.1.41). Catalysed by HIP---CoA ligase: ASU32_21855.
- Thymine <=> Thymidine. Thymidine + Orthophosphate <=> Thymine + 2-Deoxy-D-ribose 1-phosphate (R01570, EC 2.4.2.4). Catalysed by thymidine phosphorylase: ASU32_18210.
- dTTP <=> dTMP. dTTP + H2O <=> dTMP + Diphosphate (R11323, EC 3.6.1.9, 3.6.1.-). Catalysed by nucleoside triphosphate diphosphatase: ASU32_05550; nucleoside triphosphate pyrophosphatase: ASU32_17855.
- Thymidine <=> dTMP. dTMP + H2O <=> Thymidine + Orthophosphate (R01569, EC 3.1.3.5). Catalysed by 5'-nucleotidase: ASU32_11715; 5'-nucleotidase: ASU32_02860.
- 7,8-Diaminononanoate <=> 8-Amino-7-(carboxyamino)nonanoate. 7,8-Diaminononanoate + CO2 <=> 8-Amino-7-(carboxyamino)nonanoate (R12933, EC 6.3.3.3). Catalysed by dethiobiotin synthetase: ASU32_10850.
- Pimeloyl-CoA <=> 6-Carboxyhex-2-enoyl-CoA. Pimeloyl-CoA + NAD+ <=> 6-Carboxyhex-2-enoyl-CoA + NADH + H+ (R05311, EC 1.3.1.62). Catalysed by pimeloyl-CoA dehydrogenase small subunit: ASU32_09750.
- 3-Hydroxypimeloyl-CoA <=> 3-Oxopimeloyl-CoA. 3-Hydroxypimeloyl-CoA + NAD+ <=> 3-Oxopimeloyl-CoA + NADH + H+ (R05305, EC 1.1.1.35). Catalysed by 3-hydroxyacyl-CoA dehydrogenase / enoyl-CoA hydratase / 3-hydroxybutyryl-CoA epimerase: ASU32_01915, ASU32_23720.
- 3-Oxopimeloyl-CoA <=> Glutaryl-CoA. 3-Oxopimeloyl-CoA + CoA <=> Glutaryl-CoA + Acetyl-CoA (R05586, EC 2.3.1.16). Catalysed by acetyl-CoA acyltransferase: ASU32_21785, ASU32_21835, ASU32_09160, ASU32_23230.
- Biotin <=> Biotinyl-5'-AMP. ATP + Biotin <=> Diphosphate + Biotinyl-5'-AMP (R01074, EC 6.3.4.15). Catalysed by BirA family transcriptional regulator, biotin operon repressor / biotin---[acetyl-CoA-carboxylase] ligase: ASU32_17840.
- Biotinyl-5'-AMP <=> Holo-[carboxylase]. Biotinyl-5'-AMP + Apo-[carboxylase] <=> AMP + Holo-[carboxylase] (R05145, EC 6.3.4.15). Catalysed by BirA family transcriptional regulator, biotin operon repressor / biotin---[acetyl-CoA-carboxylase] ligase: ASU32_17840.
- (S)-Allantoin <=> (R)(-)-Allantoin (R03925, EC 5.1.99.3). Catalysed by allantoin racemase: ASU32_10990.
- (S)-Ureidoglycine <=> (S)-Ureidoglycolate. (S)-Ureidoglycine + H2O <=> (S)-Ureidoglycolate + Ammonia (R05554, EC 3.5.3.26). Catalysed by (S)-ureidoglycine aminohydrolase: ASU32_11005.
- Urea <=> Urea-1-carboxylate. ATP + Urea + HCO3- <=> ADP + Orthophosphate + Urea-1-carboxylate (R00774, EC 6.3.4.6). Catalysed by urea/guanidine carboxylase: ASU32_08590.
- Urea-1-carboxylate <=> CO2. Urea-1-carboxylate + H2O <=> 2 CO2 + 2 Ammonia (R00005, EC 3.5.1.54). Catalysed by allophanate hydrolase: ASU32_08595.
- Urea <=> HCO3-. Urea + 2 H2O <=> HCO3- + 2 Ammonia (R13420, EC 3.5.1.5). Catalysed by urease subunit alpha: ASU32_08640; urease subunit beta: ASU32_08635; urease subunit gamma: ASU32_08630.
- HCO3- <=> CO2. HCO3- + H+ <=> CO2 + H2O (R10092, EC 4.2.1.1). Catalysed by carbonic anhydrase: ASU32_01030, ASU32_03080.
- ADP-glucose <=> alpha-Maltose 1-phosphate. ADP-glucose + D-Glucose 1-phosphate <=> ADP + alpha-Maltose 1-phosphate (R11530, EC 2.4.1.342). Catalysed by alpha-maltose-1-phosphate synthase: ASU32_06635.
- alpha-Maltose 1-phosphate <=> Amylose. alpha-Maltose 1-phosphate + Amylose(n) <=> Orthophosphate + Amylose(n+2) (R09994, EC 2.4.99.16). Catalysed by starch synthase (maltosyl-transferring): ASU32_07210.
- Maltose <=> D-Glucose. Maltose + H2O <=> 2 D-Glucose (R00028, EC 3.2.1.20). Catalysed by alpha-glucosidase: ASU32_06790, ASU32_07910.
- 4a-Hydroxytetrahydrobiopterin <=> Dihydrobiopterin. 4a-Hydroxytetrahydrobiopterin <=> Dihydrobiopterin + H2O (R04734, EC 4.2.1.96). Catalysed by 4a-hydroxytetrahydrobiopterin dehydratase: ASU32_18625.
- Tetrahydrobiopterin <=> 7,8-Dihydrobiopterin. Tetrahydrobiopterin + NADP+ <=> 7,8-Dihydrobiopterin + NADPH + H+ (R11765, EC 1.5.1.3). Catalysed by dihydrofolate reductase: ASU32_09545.
- Naringenin <=> Naringenin 7-O-beta-D-glucoside. Naringenin 7-O-beta-D-glucoside + H2O <=> Naringenin + beta-D-Glucose (R13081, EC 3.2.1.21). Catalysed by beta-glucosidase: ASU32_08370.
- Tyramine <=> 4-Hydroxyphenylacetaldehyde. Tyramine + H2O + Oxygen <=> 4-Hydroxyphenylacetaldehyde + Ammonia + Hydrogen peroxide (R02382, EC 1.4.3.21, 1.4.3.4). Catalysed by monoamine oxidase: ASU32_20790; primary-amine oxidase: ASU32_00825, ASU32_02030.
- 1,3-Diaminopropane <=> 3-Aminopropanal. 1,3-Diaminopropane + Oxygen + H2O <=> 3-Aminopropanal + Ammonia + Hydrogen peroxide (R03139, EC 1.4.3.21). Catalysed by primary-amine oxidase: ASU32_00825, ASU32_02030.
- Ectoine <=> 5-Hydroxyectoine. Ectoine + 2-Oxoglutarate + Oxygen <=> 5-Hydroxyectoine + Succinate + CO2 (R08050, EC 1.14.11.55). Catalysed by ectoine hydroxylase: ASU32_20955.
- (S)-4-Hydroxymandelonitrile <=> Dhurrin. Dhurrin + H2O <=> (S)-4-Hydroxymandelonitrile + beta-D-Glucose (R10035, EC 3.2.1.21). Catalysed by beta-glucosidase: ASU32_08370.
- Reduced FMN <=> FMN. Reduced FMN + NADP+ <=> FMN + NADPH + H+ (R05706, EC 1.5.1.38). Catalysed by FMN reductase: ASU32_10875.
- Reduced FMN <=> Dimethylbenzimidazole. Reduced FMN + Oxygen <=> Dimethylbenzimidazole + D-Erythrose 4-phosphate + H2O (R09083, EC 1.13.11.79). Catalysed by 5,6-dimethylbenzimidazole synthase: ASU32_00990.
- Formaldehyde <=> Formate. 2 Formaldehyde + H2O <=> Formate + Methanol (R00614, EC 1.2.98.1). Catalysed by formaldehyde dismutase / methanol dehydrogenase: ASU32_17935.
- S-(Hydroxymethyl)glutathione <=> S-Formylglutathione. S-(Hydroxymethyl)glutathione + NAD+ <=> S-Formylglutathione + NADH + H+ (R06983, EC 1.1.1.284). Catalysed by S-(hydroxymethyl)glutathione dehydrogenase / alcohol dehydrogenase: ASU32_16265.
- Ureidoacrylate <=> Aminoacrylate. Ureidoacrylate + H2O <=> Aminoacrylate + Carbamate (R09980, EC 3.5.1.110). Catalysed by ureidoacrylate peracid hydrolase: ASU32_19030.
- Dopamine <=> 3,4-Dihydroxyphenylacetaldehyde. Dopamine + H2O + Oxygen <=> 3,4-Dihydroxyphenylacetaldehyde + Ammonia + Hydrogen peroxide (R04300, EC 1.4.3.21, 1.4.3.4). Catalysed by monoamine oxidase: ASU32_20790; primary-amine oxidase: ASU32_00825, ASU32_02030.
- 3-Methoxytyramine <=> 3-Methoxy-4-hydroxyphenylacetaldehyde. 3-Methoxytyramine + H2O + Oxygen <=> 3-Methoxy-4-hydroxyphenylacetaldehyde + Hydrogen peroxide + Ammonia (R04890, EC 1.4.3.4). Catalysed by monoamine oxidase: ASU32_20790.
- 5-Oxoproline <=> L-Glutamate. ATP + 5-Oxoproline + 2 H2O <=> ADP + Orthophosphate + L-Glutamate (R00251, EC 3.5.2.9). Catalysed by 5-oxoprolinase (ATP-hydrolysing) subunit A: ASU32_03140, ASU32_04305.
- Propanoate <=> Propanoyl-CoA. ATP + Propanoate + CoA <=> AMP + Diphosphate + Propanoyl-CoA (R00925, EC 6.2.1.1, 6.2.1.17). Catalysed by acetyl-CoA synthetase: ASU32_06310, ASU32_22185; propionyl-CoA synthetase: prpE (ASU32_14685).
- Propanoate <=> Propanoyl-CoA. Acetyl-CoA + Propanoate <=> Acetate + Propanoyl-CoA (R00928, EC 2.8.3.1). Catalysed by propionate CoA-transferase: ASU32_17330.
- Propanoate <=> Propanoyl phosphate. ATP + Propanoate <=> ADP + Propanoyl phosphate (R01353, EC 2.7.2.1). Catalysed by acetate kinase: ASU32_21440.
- D-Tagatose 6-phosphate <=> D-Tagatose 1,6-bisphosphate. D-Tagatose 6-phosphate + ATP <=> D-Tagatose 1,6-bisphosphate + ADP (R03236, EC 2.7.1.11). Catalysed by ATP-dependent phosphofructokinase / diphosphate-dependent phosphofructokinase: ASU32_16195, ASU32_18075.
- myo-Inositol 4-phosphate <=> myo-Inositol. myo-Inositol 4-phosphate + H2O <=> myo-Inositol + Orthophosphate (R01186, EC 3.1.3.25). Catalysed by myo-inositol-1(or 4)-monophosphatase: ASU32_10095, ASU32_11080.
- Agmatine <=> N-Carbamoylputrescine. Agmatine + H2O <=> N-Carbamoylputrescine + Ammonia (R01416, EC 3.5.3.12). Catalysed by agmatine deiminase: ASU32_00850, ASU32_01530, ASU32_09135.
- N-Carbamoylputrescine <=> Putrescine. N-Carbamoylputrescine + H2O <=> Putrescine + CO2 + Ammonia (R01152, EC 3.5.1.53). Catalysed by N-carbamoylputrescine amidase: ASU32_00845.
- 4-Aminobutyraldehyde <=> 4-Aminobutanoate. 4-Aminobutyraldehyde + NADP+ + H2O <=> 4-Aminobutanoate + NADPH + H+ (R01986, EC 1.2.1.3). Catalysed by aldehyde dehydrogenase (NAD+): ASU32_19285, ASU32_21110.
- 4-Aminobutyraldehyde <=> 4-Aminobutanoate. 4-Aminobutyraldehyde + NAD+ + H2O <=> 4-Aminobutanoate + NADH + H+ (R02549, EC 1.2.1.3). Catalysed by aldehyde dehydrogenase (NAD+): ASU32_19285, ASU32_21110.
- N-Methylputrescine <=> 1-Methylpyrrolinium. N-Methylputrescine + Oxygen + H+ <=> 1-Methylpyrrolinium + Hydrogen peroxide + Ammonia (R04027, EC 1.4.3.21). Catalysed by primary-amine oxidase: ASU32_00825, ASU32_02030.
- Putrescine <=> N-Acetylputrescine. Acetyl-CoA + Putrescine <=> CoA + N-Acetylputrescine (R01154, EC 2.3.1.57). Catalysed by diamine N-acetyltransferase: ASU32_08265.
- Putrescine <=> 4-Aminobutyraldehyde. Putrescine + Pyruvate <=> 4-Aminobutyraldehyde + L-Alanine (R08714, EC 2.6.1.113). Catalysed by putrescine---pyruvate transaminase: ASU32_09785.
- L-Noradrenaline <=> 3,4-Dihydroxymandelaldehyde. L-Noradrenaline + H2O + Oxygen <=> 3,4-Dihydroxymandelaldehyde + Ammonia + Hydrogen peroxide (R02532, EC 1.4.3.4). Catalysed by monoamine oxidase: ASU32_20790.
- 3,4-Dihydroxymandelaldehyde <=> L-Adrenaline. L-Adrenaline + H2O + Oxygen <=> 3,4-Dihydroxymandelaldehyde + Methylamine + Hydrogen peroxide (R02919, EC 1.4.3.4). Catalysed by monoamine oxidase: ASU32_20790.
- L-Metanephrine <=> 3-Methoxy-4-hydroxyphenylglycolaldehyde. L-Metanephrine + H2O + Oxygen <=> 3-Methoxy-4-hydroxyphenylglycolaldehyde + Hydrogen peroxide + Methylamine (R04894, EC 1.4.3.4). Catalysed by monoamine oxidase: ASU32_20790.
- 3,4-Dihydroxymandelaldehyde <=> 3,4-Dihydroxyphenylethyleneglycol. 3,4-Dihydroxyphenylethyleneglycol + NAD+ <=> 3,4-Dihydroxymandelaldehyde + NADH + H+ (R04880, EC 1.1.1.1). Catalysed by S-(hydroxymethyl)glutathione dehydrogenase / alcohol dehydrogenase: ASU32_16265; alcohol dehydrogenase, propanol-preferring: ASU32_18975.
- L-Normetanephrine <=> 3-Methoxy-4-hydroxyphenylglycolaldehyde. L-Normetanephrine + H2O + Oxygen <=> 3-Methoxy-4-hydroxyphenylglycolaldehyde + Ammonia + Hydrogen peroxide (R04893, EC 1.4.3.4). Catalysed by monoamine oxidase: ASU32_20790.
- Creatinine <=> Creatine. Creatinine + H2O <=> Creatine (R01884, EC 3.5.2.10). Catalysed by creatinine amidohydrolase: ASU32_18865, ASU32_21760.
- L-Glutamate 5-semialdehyde <=> L-Glutamate. L-Glutamate 5-semialdehyde + NAD+ + H2O <=> L-Glutamate + NADH + H+ (R00245, EC 1.2.1.88). Catalysed by RHH-type transcriptional regulator, proline utilization regulon repressor / proline dehydrogenase / delta 1-pyrroline-5-carboxylate dehydrogenase: ASU32_23995.
- 3'-Phosphoadenylyl sulfate <=> Adenylyl sulfate. 3'-Phosphoadenylyl sulfate + H2O <=> Adenylyl sulfate + Orthophosphate (R00508, EC 3.1.3.7). Catalysed by 3'(2'), 5'-bisphosphate nucleotidase: ASU32_04680; bifunctional oligoribonuclease and PAP phosphatase NrnA: ASU32_09300.
- UDP-L-arabinose <=> UDP-L-arabinofuranose (R09009, EC 5.4.99.9). Catalysed by UDP-galactopyranose mutase: ASU32_01470.
- sn-Glycerol 3-phosphate <=> Glycerol. sn-Glycerol 3-phosphate + H2O <=> Glycerol + Orthophosphate (R00841, EC 3.1.3.21). Catalysed by glycerol-1-phosphatase: ASU32_12880.
- sn-Glycerol 3-phosphate <=> Glycerone phosphate. sn-Glycerol 3-phosphate + NAD+ <=> Glycerone phosphate + NADH + H+ (R00842, EC 1.1.1.94). Catalysed by glycerol-3-phosphate dehydrogenase (NAD(P)+): ASU32_15840.
- sn-Glycerol 3-phosphate <=> Glycerone phosphate. sn-Glycerol 3-phosphate + NADP+ <=> Glycerone phosphate + NADPH + H+ (R00844, EC 1.1.1.94). Catalysed by glycerol-3-phosphate dehydrogenase (NAD(P)+): ASU32_15840.
- sn-Glycerol 3-phosphate <=> Glycerol. ATP + Glycerol <=> ADP + sn-Glycerol 3-phosphate (R00847, EC 2.7.1.30). Catalysed by glycerol kinase: ASU32_18040.
- sn-Glycerol 3-phosphate <=> Glycerone phosphate. sn-Glycerol 3-phosphate + FAD <=> Glycerone phosphate + FADH2 (R00848, EC 1.1.5.3). Catalysed by glycerol-3-phosphate dehydrogenase: ASU32_10610, ASU32_18035.
- Acylglycerone phosphate <=> O-Alkylglycerone phosphate. Acylglycerone phosphate + Long-chain alcohol <=> O-Alkylglycerone phosphate + Long-chain acid anion (R04311, EC 2.5.1.26). Catalysed by alkyldihydroxyacetonephosphate synthase: ASU32_10620.
- 1,2-Diacyl-sn-glycerol <=> Phosphatidate. ATP + 1,2-Diacyl-sn-glycerol <=> ADP + Phosphatidate (R02240, EC 2.7.1.107). Catalysed by diacylglycerol kinase (ATP): ASU32_10625.
- N-Acetyl-D-glucosamine 6-phosphate <=> D-Glucosamine 6-phosphate. N-Acetyl-D-glucosamine 6-phosphate + H2O <=> D-Glucosamine 6-phosphate + Acetate (R02059, EC 3.5.1.25). Catalysed by N-acetylglucosamine-6-phosphate deacetylase: ASU32_04185.
- N-Acetyl-D-glucosamine 6-phosphate <=> N-Acetylmuramic acid 6-phosphate. (R)-Lactate + N-Acetyl-D-glucosamine 6-phosphate <=> N-Acetylmuramic acid 6-phosphate + H2O (R08555, EC 4.2.1.126). Catalysed by N-acetylmuramic acid 6-phosphate etherase: ASU32_04220.
- cis-4-Hydroxy-D-proline <=> 1-Pyrroline-4-hydroxy-2-carboxylate. cis-4-Hydroxy-D-proline + Oxygen <=> 1-Pyrroline-4-hydroxy-2-carboxylate + Hydrogen peroxide (R04221, EC 1.4.3.3). Catalysed by D-amino-acid oxidase: ASU32_19995.
- Ethanolamine <=> Acetaldehyde. Ethanolamine <=> Acetaldehyde + Ammonia (R00749, EC 4.3.1.7). Catalysed by ethanolamine ammonia-lyase large subunit: ASU32_13520; ethanolamine ammonia-lyase small subunit: ASU32_13515.
- CDP-diacylglycerol <=> Phosphatidylglycerophosphate. CDP-diacylglycerol + sn-Glycerol 3-phosphate <=> CMP + Phosphatidylglycerophosphate (R01801, EC 2.7.8.5). Catalysed by CDP-diacylglycerol---glycerol-3-phosphate 3-phosphatidyltransferase: ASU32_09610.
- CDP-diacylglycerol + Phosphatidylglycerol <=> Cardiolipin. Phosphatidylglycerol + CDP-diacylglycerol <=> Cardiolipin + CMP (R02030, EC 2.7.8.41). Catalysed by cardiolipin synthase (CMP-forming): ASU32_12710.
- D-Glucose 6-phosphate <=> D-Glucose. ATP + D-Glucose <=> ADP + D-Glucose 6-phosphate (R00299, EC 2.7.1.2). Catalysed by glucokinase: ASU32_06360; glucokinase: ASU32_14710.
- D-Glucose 6-phosphate <=> D-Fructose 6-phosphate (R00771, EC 5.3.1.9). Catalysed by glucose-6-phosphate isomerase: ASU32_04740.
- D-Glucose 6-phosphate <=> 1D-myo-Inositol 3-phosphate (R07324, EC 5.5.1.4). Catalysed by myo-inositol-1-phosphate synthase: ASU32_23770.
- D-Ornithine <=> 5-Amino-2-oxopentanoic acid. D-Ornithine + H2O + Oxygen <=> 5-Amino-2-oxopentanoic acid + Ammonia + Hydrogen peroxide (R02457, EC 1.4.3.3). Catalysed by D-amino-acid oxidase: ASU32_19995.
- D-Ornithine <=> D-Arginine. D-Arginine + H2O <=> D-Ornithine + Urea (R02458, EC 3.5.3.10). Catalysed by guanidinobutyrase / D-arginase: ASU32_08050.
- Glutathione <=> Cys-Gly. Glutathione + H2O <=> Cys-Gly + L-Glutamate (R00494, EC 3.4.19.13). Catalysed by gamma-glutamyltranspeptidase / glutathione hydrolase: ASU32_14035.
- Cys-Gly <=> Glycine + L-Cysteine. Cys-Gly + H2O <=> L-Cysteine + Glycine (R00899, EC 3.4.11.1, 3.4.11.2). Catalysed by leucyl aminopeptidase: ASU32_14930; aminopeptidase N: ASU32_07955.
- Glutathione <=> (5-L-Glutamyl)-L-amino acid. Glutathione + L-Amino acid <=> Cys-Gly + (5-L-Glutamyl)-L-amino acid (R01262, EC 2.3.2.2). Catalysed by gamma-glutamyltranspeptidase / glutathione hydrolase: ASU32_14035.
- R-S-Glutathione <=> R-S-Cysteinylglycine. R-S-Glutathione + H2O <=> R-S-Cysteinylglycine + L-Glutamate (R03916, EC 2.3.2.2). Catalysed by gamma-glutamyltranspeptidase / glutathione hydrolase: ASU32_14035.
- R-S-Cysteinylglycine <=> S-Substituted L-cysteine. R-S-Cysteinylglycine + H2O <=> S-Substituted L-cysteine + Glycine (R04951, EC 3.4.11.1, 3.4.11.2). Catalysed by leucyl aminopeptidase: ASU32_14930; aminopeptidase N: ASU32_07955.
- Glutathione disulfide <=> Glutathione. Hydrogen peroxide + 2 Glutathione <=> Glutathione disulfide + 2 H2O (R00274, EC 1.11.1.9). Catalysed by glutathione peroxidase: ASU32_20650.
- L-Fucose <=> L-Fucono-1,5-lactone. L-Fucose + NAD+ <=> L-Fucono-1,5-lactone + NADH + H+ (R08926, EC 1.1.1.122). Catalysed by D-threo-aldose 1-dehydrogenase: ASU32_03980.
- L-Fucono-1,5-lactone <=> L-Fuconate. L-Fucono-1,5-lactone + H2O <=> L-Fuconate (R10689, EC 3.1.1.120). Catalysed by L-fucono-1,5-lactonase: ASU32_03905.
- Nitroalkane <=> Nitrite. Ethylnitronate + Oxygen + Reduced FMN <=> Acetaldehyde + Nitrite + FMN + H2O (R00025, EC 1.13.12.16). Catalysed by nitronate monooxygenase: ASU32_15585.
- Peptide <=> L-Proline. Peptide + H2O <=> L-Proline + Peptide (R00135, EC 3.4.11.5). Catalysed by proline iminopeptidase: ASU32_15050.

Name of this pathway: Metabolic pathways - Tsukamurella tyrosinosolvens
KEGG pathway tsm01100
